Pseudomonas_E_sp_S3_bc03 (TheMEMOLab/SalmonMicrobialGenomeAtlas_SMGA): Glycine, serine, alanine, and threonine metabolism
Organism: an organism or community that the file does not name
26 reactions and 50 genes.

reaction | equation | compartment | EC | gene rule | PMID
Aminoacetone:Oxygen Oxidoreductase (Deaminating) (Flavin-Containing) | ammonioacetone + H2O + O2 → Hydrogen peroxide + methylglyoxal + Ammonium | cytosol | 1.4.3.21, 1.4.3.4, 1.4.3.6 | (Pseudomonas_E_sp._S3_bc03__testmultiplegenomes.RAST.CDS.3213 or Pseudomonas_E_sp._S3_bc03__testmultiplegenomes.RAST.CDS.3212) or Pseudomonas_E_sp._S3_bc03__testmultiplegenomes.RAST.CDS.3809 | -
aspartate kinase, irreversible | L-aspartate + ATP → 4-Phospho-L-aspartate + ADP | cytosol | - | Pseudomonas_E_sp._S3_bc03__testmultiplegenomes.RAST.CDS.4343 | -
aspartate-semialdehyde dehydrogenase | L-Aspartate 4-semialdehyde + NADP+ + phosphate ⇌ 4-Phospho-L-aspartate + H+ + NADPH | cytosol | 1.2.1.11 | Pseudomonas_E_sp._S3_bc03__testmultiplegenomes.RAST.CDS.1405 or Pseudomonas_E_sp._S3_bc03__testmultiplegenomes.RAST.CDS.712 | -
Choline sulfate sulfohydrolase | Choline sulfate + H2O → Choline + H+ + sulfate | cytosol | 3.1.6.6 | Pseudomonas_E_sp._S3_bc03__testmultiplegenomes.RAST.CDS.2674 | -
choline dehydrogenase | Choline + NAD+ → betaine aldehyde + H+ + NADH | cytosol | 1.1.1, 1.1.1.1 | Pseudomonas_E_sp._S3_bc03__testmultiplegenomes.RAST.CDS.3259 or (Pseudomonas_E_sp._S3_bc03__testmultiplegenomes.RAST.CDS.3406 or Pseudomonas_E_sp._S3_bc03__testmultiplegenomes.RAST.CDS.4618 or Pseudomonas_E_sp._S3_bc03__testmultiplegenomes.RAST.CDS.116 or Pseudomonas_E_sp._S3_bc03__testmultiplegenomes.RAST.CDS.5527 or Pseudomonas_E_sp._S3_bc03__testmultiplegenomes.RAST.CDS.1347 or Pseudomonas_E_sp._S3_bc03__testmultiplegenomes.RAST.CDS.258) | -
betaine-aldehyde dehydrogenase | betaine aldehyde + H2O + NAD+ → glycine betaine + 2 H+ + NADH | cytosol | 1.2.1.8 | Pseudomonas_E_sp._S3_bc03__testmultiplegenomes.RAST.CDS.3260 | -
betaine-aldehyde dehydrogenase | betaine aldehyde + H2O + NADP+ → glycine betaine + 2 H+ + NADPH | cytosol | 1.2.1.8 | Pseudomonas_E_sp._S3_bc03__testmultiplegenomes.RAST.CDS.3260 | -
glycerate dehydrogenase | H+ + 3-hydroxypyruvate + NADH ⇌ D-glycerate + NAD+ | cytosol | - | Pseudomonas_E_sp._S3_bc03__testmultiplegenomes.RAST.CDS.1734 or Pseudomonas_E_sp._S3_bc03__testmultiplegenomes.RAST.CDS.3838 | -
Glycerate dehydrogenase (NADP) | H+ + 3-hydroxypyruvate + NADPH ⇌ D-glycerate + NADP+ | cytosol | - | Pseudomonas_E_sp._S3_bc03__testmultiplegenomes.RAST.CDS.1734 | -
homoserine dehydrogenase (NADH) | L-homoserine + NAD+ ⇌ L-Aspartate 4-semialdehyde + H+ + NADH | cytosol | - | Pseudomonas_E_sp._S3_bc03__testmultiplegenomes.RAST.CDS.1635 | -
homoserine dehydrogenase (NADPH) | L-homoserine + NADP+ ⇌ L-Aspartate 4-semialdehyde + H+ + NADPH | cytosol | 1.1.1.3 | Pseudomonas_E_sp._S3_bc03__testmultiplegenomes.RAST.CDS.1635 | -
homoserine kinase | ATP + L-homoserine → ADP + H+ + O-phosphonato-L-homoserine(2-) | cytosol | 2.7.1.39 | Pseudomonas_E_sp._S3_bc03__testmultiplegenomes.RAST.CDS.853 or Pseudomonas_E_sp._S3_bc03__testmultiplegenomes.RAST.CDS.2642 | -
Threonine Synthase | H2O + O-phosphonato-L-homoserine(2-) → phosphate + L-threonine | cytosol | 4.2.3.1 | Pseudomonas_E_sp._S3_bc03__testmultiplegenomes.RAST.CDS.1634 | -
Threonine Aldolase | L-threonine ⇌ Acetaldehyde + Glycine | cytosol | - | Pseudomonas_E_sp._S3_bc03__testmultiplegenomes.RAST.CDS.4341 or Pseudomonas_E_sp._S3_bc03__testmultiplegenomes.RAST.CDS.3295 | -
glycine-cleavage complex | Glycine + H+ + Lipoylprotein → S-Aminomethyldihydrolipoylprotein + CO2 | cytosol | 1.4.4.2 | Pseudomonas_E_sp._S3_bc03__testmultiplegenomes.RAST.CDS.3085 or Pseudomonas_E_sp._S3_bc03__testmultiplegenomes.RAST.CDS.4212 | -
glycine cleavage complex | S-Aminomethyldihydrolipoylprotein + 5,6,7,8-Tetrahydrofolate → Dihydrolipolprotein + 5,10-Methylenetetrahydrofolate + Ammonium | cytosol | 2.1.2.10 | (Pseudomonas_E_sp._S3_bc03__testmultiplegenomes.RAST.CDS.4210 or Pseudomonas_E_sp._S3_bc03__testmultiplegenomes.RAST.CDS.3083) and (Pseudomonas_E_sp._S3_bc03__testmultiplegenomes.RAST.CDS.3084 or Pseudomonas_E_sp._S3_bc03__testmultiplegenomes.RAST.CDS.4213) | -
glycine-cleavage complex | Dihydrolipolprotein + NAD+ → H+ + Lipoylprotein + NADH | cytosol | 1.8.1.4 | Pseudomonas_E_sp._S3_bc03__testmultiplegenomes.RAST.CDS.2827 | -
Glycine Hydroxymethyltransferase, Reversible | L-serine + 5,6,7,8-Tetrahydrofolate ⇌ Glycine + H2O + 5,10-Methylenetetrahydrofolate | cytosol | 2.1.2.1 | Pseudomonas_E_sp._S3_bc03__testmultiplegenomes.RAST.CDS.3297 or Pseudomonas_E_sp._S3_bc03__testmultiplegenomes.RAST.CDS.3655 | -
L-Threonine Deaminase | L-threonine → 2-Oxobutanoate + Ammonium | cytosol | 4.3.1.19 | Pseudomonas_E_sp._S3_bc03__testmultiplegenomes.RAST.CDS.3130 or Pseudomonas_E_sp._S3_bc03__testmultiplegenomes.RAST.CDS.5726 | -
3-Phospho-D-glycerateNAD+ 2-oxidoreductase | 3-Phospho-D-glycerate + NAD+ ⇌ 3-phosphonatooxypyruvate(3-) + H+ + NADH | cytosol | - | Pseudomonas_E_sp._S3_bc03__testmultiplegenomes.RAST.CDS.6104 or Pseudomonas_E_sp._S3_bc03__testmultiplegenomes.RAST.CDS.3124 or Pseudomonas_E_sp._S3_bc03__testmultiplegenomes.RAST.CDS.980 or Pseudomonas_E_sp._S3_bc03__testmultiplegenomes.RAST.CDS.1270 or Pseudomonas_E_sp._S3_bc03__testmultiplegenomes.RAST.CDS.354 | -
Phosphoserine Transaminase | 3-phosphonatooxypyruvate(3-) + L-glutamate → 2-Oxoglutarate + O-Phospho-L-serine | cytosol | 2.6.1.52 | Pseudomonas_E_sp._S3_bc03__testmultiplegenomes.RAST.CDS.4676 | -
Phosphoserine Phosphatase (L-Serine) | H2O + O-Phospho-L-serine → phosphate + L-serine | cytosol | 3.1.3.3 | Pseudomonas_E_sp._S3_bc03__testmultiplegenomes.RAST.CDS.5550 or (Pseudomonas_E_sp._S3_bc03__testmultiplegenomes.RAST.CDS.935 or Pseudomonas_E_sp._S3_bc03__testmultiplegenomes.RAST.CDS.3132 or Pseudomonas_E_sp._S3_bc03__testmultiplegenomes.RAST.CDS.2180 or Pseudomonas_E_sp._S3_bc03__testmultiplegenomes.RAST.CDS.853 or Pseudomonas_E_sp._S3_bc03__testmultiplegenomes.RAST.CDS.3153) | -
phosphoserine phosphatase (d_Serine) | H2O + D-O-Phosphoserine → phosphate + D-serine | cytosol | 3.1.3.3 | Pseudomonas_E_sp._S3_bc03__testmultiplegenomes.RAST.CDS.5550 | -
d_Serine deaminase | D-serine → Ammonium + Pyruvate | cytosol | 4.3.1.18 | Pseudomonas_E_sp._S3_bc03__testmultiplegenomes.RAST.CDS.6077 | -
sarcosine oxidase | H2O + O2 + Sarcosine → formaldehyde + Glycine + Hydrogen peroxide | cytosol | 1.5.3.1 | Pseudomonas_E_sp._S3_bc03__testmultiplegenomes.RAST.CDS.3299 or (Pseudomonas_E_sp._S3_bc03__testmultiplegenomes.RAST.CDS.3298 and Pseudomonas_E_sp._S3_bc03__testmultiplegenomes.RAST.CDS.3300) or Pseudomonas_E_sp._S3_bc03__testmultiplegenomes.RAST.CDS.3301 | -
L-allo-Threonine Aldolase | L-Allo-threonine → Acetaldehyde + Glycine | cytosol | - | Pseudomonas_E_sp._S3_bc03__testmultiplegenomes.RAST.CDS.4341 or Pseudomonas_E_sp._S3_bc03__testmultiplegenomes.RAST.CDS.3295 | -